Pathway: Pantothenate and CoA biosynthesis - Flavobacteriaceae bacterium 3519-10
KEGG pathway fba00770
Organism: Flavobacteriaceae bacterium 3519-10 (Prokaryotes > Bacteria > Bacteroidota > unclassified Flavobacteriaceae)
The steps and any description are KEGG's general ones. This genome's genes are matched to them by orthology.
Class: Metabolism > Metabolism of cofactors and vitamins

## Coenzyme A biosynthesis, pantothenate => CoA (module M00120, complete in this genome)
(1) Pantothenate => D-4'-Phosphopantothenate. ATP + Pantothenate <=> ADP + D-4'-Phosphopantothenate (R03018, EC 2.7.1.33). Catalysed by type III pantothenate kinase: FIC_00108.
(2) D-4'-Phosphopantothenate => (R)-4'-Phosphopantothenoyl-L-cysteine. CTP + D-4'-Phosphopantothenate + L-Cysteine <=> CMP + Diphosphate + (R)-4'-Phosphopantothenoyl-L-cysteine (R04231, EC 6.3.2.5). Catalysed by phosphopantothenoylcysteine decarboxylase / phosphopantothenate---cysteine ligase: FIC_00067.
(3) (R)-4'-Phosphopantothenoyl-L-cysteine => Pantetheine 4'-phosphate. (R)-4'-Phosphopantothenoyl-L-cysteine <=> Pantetheine 4'-phosphate + CO2 (R03269, EC 4.1.1.36). Catalysed by phosphopantothenoylcysteine decarboxylase / phosphopantothenate---cysteine ligase: FIC_00067.
(4) Pantetheine 4'-phosphate <=> Dephospho-CoA. ATP + Pantetheine 4'-phosphate <=> Diphosphate + Dephospho-CoA (R03035, EC 2.7.7.3). Catalysed by pantetheine-phosphate adenylyltransferase: FIC_02184.
(5) Dephospho-CoA => CoA. ATP + Dephospho-CoA <=> ADP + CoA (R00130, EC 2.7.1.24). Catalysed by dephospho-CoA kinase: FIC_02207.

## Pantothenate biosynthesis, valine/L-aspartate => pantothenate (module M00119, partly present)
(1) L-Valine <=> 3-Methyl-2-oxobutanoic acid. L-Valine + 2-Oxoglutarate <=> 3-Methyl-2-oxobutanoic acid + L-Glutamate (R01214, EC 2.6.1.42). Catalysed by branched-chain amino acid aminotransferase: FIC_01351.
(2) 3-Methyl-2-oxobutanoic acid => 2-Dehydropantoate. 5,10-Methylenetetrahydrofolate + 3-Methyl-2-oxobutanoic acid + H2O <=> Tetrahydrofolate + 2-Dehydropantoate (R01226, EC 2.1.2.11). Catalysed by 3-methyl-2-oxobutanoate hydroxymethyltransferase: FIC_00150.
(3) 2-Dehydropantoate <=> (R)-Pantoate. Reaction R02472. No gene is listed for this step.
(4) New starting compound: L-Aspartate => beta-Alanine. L-Aspartate <=> beta-Alanine + CO2 (R00489, EC 4.1.1.11). Catalysed by aspartate 1-decarboxylase: FIC_00707.
(5) (R)-Pantoate + beta-Alanine => Pantothenate. ATP + (R)-Pantoate + beta-Alanine <=> AMP + Diphosphate + Pantothenate (R02473, EC 6.3.2.1). Catalysed by pantoate--beta-alanine ligase: FIC_00484.

## Further reactions
3-Aminopropanal => beta-Alanine. 3-Aminopropanal + NAD+ + H2O <=> beta-Alanine + NADH + H+ (R00904, EC 1.2.1.3). Catalysed by aldehyde dehydrogenase (NAD+): FIC_00788, FIC_01836.
Acyl-carrier protein => Pantetheine 4'-phosphate + Apo-[acyl-carrier protein]. Acyl-carrier protein + H2O <=> Pantetheine 4'-phosphate + Apo-[acyl-carrier protein] (R01623, EC 3.1.4.14). Catalysed by acyl carrier protein phosphodiesterase: FIC_00255.
Pantetheine => Pantetheine 4'-phosphate. ATP + Pantetheine <=> ADP + Pantetheine 4'-phosphate (R02971, EC 2.7.1.33). Catalysed by type III pantothenate kinase: FIC_00108.
N-((R)-Pantothenoyl)-L-cysteine => (R)-4'-Phosphopantothenoyl-L-cysteine. ATP + N-((R)-Pantothenoyl)-L-cysteine <=> ADP + (R)-4'-Phosphopantothenoyl-L-cysteine (R04391, EC 2.7.1.33). Catalysed by type III pantothenate kinase: FIC_00108.

## Modules complete in this genome
Coenzyme A biosynthesis, pantothenate => CoA (M00120)
